Path2Models BMID000000142781: Fatty acid elongation
Organism: Pseudanabaena sp. PCC 7367
1 reaction and 1 gene.
The model assigns no subsystems; reactions are grouped by the KEGG pathway of their KEGG reaction, so a group may be only a fragment of its pathway. Arrows are two-way because the pipeline did not curate directions.

1. Palmitoyl-CoA hydrolase, EC 3.1.2.2, 3.1.2.22
   H2O + palmitoyl-CoA <-> H(+) + palmitate + CoA  (intracellular)
   Genes: Pse7367_0155
   KEGG R01274